One subsystem of SRR9205708.asm1 (Gibbons-Lab/2021_microbiome_course_data), a genome-scale metabolic model of an organism or community that the file does not name: 4 reactions and 8 genes.
The model file names no subsystems; reactions are grouped by the subsystem or pathway that their identifiers have in BiGG, VMH, KEGG or MetaCyc, so a group may be only a fragment of its pathway.

reaction | equation | compartment | EC | gene rule | PMID
FRD5 | Fumarate + Menaquinol 6 → Menaquinone 6 + Succinate | cytosol | 1.3.99.1 | - | -
2-oxoglutarate synthase (rev) | 2-Oxoglutarate + CoA + Oxidized ferredoxin → H+ + CO2 + Reduced ferredoxin + Succinyl-CoA | cytosol | 1.2.7.3 | k141_99_94 and k141_99_95 | -
Pyruvate carboxylase | ATP + Bicarbonate + Pyruvate → ADP + H+ + Oxaloacetate + Phosphate | cytosol | 6.4.1.1 | k141_155_24 or k141_158_10 or k141_161_47 | -
Pyruvate dehydrogenase (dihydrolipoamide dehydrogenase) reversible | Dihydrolipoamide + NAD+ → H+ + Lipoamide + NADH | cytosol | 1.8.1.4 | k141_45_15 or k141_51_9 or k141_82_22 | -

Genes: k141_99_94, k141_99_95, k141_155_24, k141_158_10, k141_161_47, k141_45_15, k141_51_9, k141_82_22

Subsystem: TCA cycle